Urea cycle in Erysipelotrichaceae bacterium 5_2_54FAA
Subsystem of AGORA 1.03 Erysipelotrichaceae bacterium 5_2_54FAA, a genome-scale metabolic model of Erysipelotrichaceae bacterium 5_2_54FAA. It holds 4 reactions and 3 genes.

1. N-acetylglutamate synthase (ACGS), EC 2.3.1.1
   Acetyl-CoA + L-glutamate(1-) -> N-acetyl-L-glutamate(2-) + CoA + H+  (cytosol)
   Genes: 552396.3.peg.1854

2. N-acetyl-g-glutamyl-phosphate reductase (AGPR), EC 1.2.1.38
   2-acetamido-5-oxopentanoate + NADP+ + phosphate <-> N-acetyl-L-gamma-glutamyl phosphate(3-) + H+ + NADPH  (cytosol)
   Genes: 552396.3.peg.1853

3. L-Glutamate 5-Semialdehyde Dehydratase (Spontaneous) (G5SADs)
   L-Glutamate 5-semialdehyde -> 1-Pyrroline-5-carboxylate + H2O + H+  (cytosol)

4. ornithine carbamoyltransferase (OCBT), EC 2.1.3.3
   Carbamoyl phosphate + Ornithine <-> L-citrulline + H+ + phosphate  (cytosol)
   Genes: 552396.3.peg.1857

Genes: 552396.3.peg.1854, 552396.3.peg.1853, 552396.3.peg.1857